Mycolic acid biosynthesis - Klebsiella pneumoniae Kp52.145
KEGG pathway kpnk00074
Organism: Klebsiella pneumoniae Kp52.145 (Prokaryotes > Bacteria > Enterobacteria > Klebsiella)
Projected from a reference pathway through KEGG orthologs, so not all of it need apply to this organism.
Class: Metabolism > Lipid metabolism

[Reactions]
- Malonyl-CoA + Acyl-carrier protein => Malonyl-[acyl-carrier protein]. Malonyl-CoA + Acyl-carrier protein <=> CoA + Malonyl-[acyl-carrier protein] (R01626, EC 2.3.1.39). Catalysed by [acyl-carrier-protein] S-malonyltransferase: fabD (BN49_2177), clbG (BN49_3623).
- Apo-[acyl-carrier protein] => Acyl-carrier protein. CoA + Apo-[acyl-carrier protein] <=> Adenosine 3',5'-bisphosphate + Acyl-carrier protein (R01625, EC 2.7.8.7). Catalysed by holo-[acyl-carrier protein] synthase: acpS (BN49_4097); enterobactin synthetase component D / holo-[acyl-carrier protein] synthase: entD (BN49_1657), from.
